Lactobacillus johnsonii strain UMNLJ54 (Tjmoutinho/Lactobacillus): Drug metabolism - cytochrome P450
Organism: Lactobacillus johnsonii
3 reactions and 1 gene.
The model file names no subsystems; reactions are grouped by the subsystem or pathway that their identifiers have in BiGG, VMH, KEGG or MetaCyc, so a group may be only a fragment of its pathway.

1. 4-hydroxy-5-phenyltetrahydro-1,3-oxazin-2-one:NAD+ oxidoreductase (rxn11838_c), EC 1.1.1.1
   NAD + 4-Hydroxy-5-phenyltetrahydro-1,3-oxazin-2-one <-> NADH + H+ + 5-Phenyl-1,3-oxazinane-2,4-dione  (cytosol)
   Genes: 33959_._338_._peg_._726

2. alcophosphamide:NAD+ oxidoreductase (rxn11809_c), EC 1.1.1.1
   NADH + H+ + Aldophosphamide <-> NAD + Alcophosphamide  (cytosol)
   Genes: 33959_._338_._peg_._726

3. 2-phenyl-1,3-propanediol monocarbamate:NAD+ oxidoreductase (rxn11834_c), EC 1.1.1.1
   NAD + 2-Phenyl-1,3-propanediol monocarbamate <-> NADH + H+ + 3-Carbamoyl-2-phenylpropionaldehyde  (cytosol)
   Genes: 33959_._338_._peg_._726